Carbon fixation pathways in prokaryotes in Dietzia maris
Subsystem of 37915.26 (emmamglass/ProbioticsAndWomensHealth), a genome-scale metabolic model of Dietzia maris. It holds 3 reactions and 3 genes.
The model file names no subsystems; reactions are grouped by the subsystem or pathway that their identifiers have in BiGG, VMH, KEGG or MetaCyc, so a group may be only a fragment of its pathway.
Gene identifiers with a prefix, such as sur:STAUR_8160, appear to be sequence matches in KEGG and can belong to other species.

1. Propanoyl-Coa:Nadp+ 2-Oxidoreductase, Nucleus, EC 1.3.1.-, 1.3.1.84
   Propionyl-CoA + NADP ⇌ Acrylyl-CoA + NADPH + H+  (cytosol)
   Genes: sur:STAUR_8160

2. Mesaconyl-Coa C1,C4-Coa-Mutase, EC 2.8.3.-, 5.4.1.3
   Mesaconyl-CoA ⇌ (E)-3-carboxybut-2-enoyl-CoA  (cytosol)
   Genes: dpc:A6048_10565

3. Succinyl-Coa:Malate Coa-Transferase, EC 2.8.3.-, 2.8.3.22
   Succinyl-CoA + L-Malate ⇌ Malyl-CoA + Succinate  (cytosol)
   Genes: app:CAP2UW1_2505

Genes: sur:STAUR_8160, dpc:A6048_10565, app:CAP2UW1_2505